Glycine, serine, alanine, and threonine metabolism in Escherichia coli p0305293 10
Subsystem of AGORA2 Escherichia coli p0305293 10, a genome-scale metabolic model of Escherichia coli p0305293 10, version 2.01. It holds 21 reactions and 26 genes.

1. Aminoacetone:Oxygen Oxidoreductase (Deaminating) (Flavin-Containing), EC 1.4.3.21, 1.4.3.4, 1.4.3.6
   ammonioacetone + H2O + O2 → Hydrogen peroxide + methylglyoxal + Ammonium  (cytosol)
   Genes: ECP030529310_RS15005

2. aspartate kinase, irreversible
   L-aspartate + ATP → 4-Phospho-L-aspartate + ADP  (cytosol)
   Genes: 1116098.3.4585.peg or 1116098.3.4662.peg or 1116098.3.5153.peg

3. aspartate-semialdehyde dehydrogenase, EC 1.2.1.11
   L-Aspartate 4-semialdehyde + NADP+ + phosphate ⇌ 4-Phospho-L-aspartate + H+ + NADPH  (cytosol)
   Genes: 1116098.3.2889_2.peg or 1116098.3.4042_2.peg

4. choline dehydrogenase, EC 1.1.1.-, 1.1.1.1
   Choline + NAD+ → betaine aldehyde + H+ + NADH  (cytosol)
   Genes: ECP030529310_RS20625

5. betaine-aldehyde dehydrogenase, EC 1.2.1.8
   betaine aldehyde + H2O + NAD+ → glycine betaine + 2 H+ + NADH  (cytosol)
   Genes: ECP030529310_RS20620

6. betaine-aldehyde dehydrogenase, EC 1.2.1.8
   betaine aldehyde + H2O + NADP+ → glycine betaine + 2 H+ + NADPH  (cytosol)
   Genes: ECP030529310_RS20620

7. homoserine dehydrogenase (NADH), EC 1.1.1.3
   L-homoserine + NAD+ ⇌ L-Aspartate 4-semialdehyde + H+ + NADH  (cytosol)
   Genes: 1116098.3.4585_1.peg or 1116098.3.5153_1.peg

8. homoserine dehydrogenase (NADPH), EC 1.1.1.3
   L-homoserine + NADP+ ⇌ L-Aspartate 4-semialdehyde + H+ + NADPH  (cytosol)
   Genes: 1116098.3.4585.peg or 1116098.3.5153.peg

9. homoserine kinase, EC 2.7.1.39
   ATP + L-homoserine → ADP + H+ + O-phosphonato-L-homoserine(2-)  (cytosol)
   Genes: 1116098.3.5154_6.peg

10. Threonine Synthase, EC 4.2.3.1
   H2O + O-phosphonato-L-homoserine(2-) → phosphate + L-threonine  (cytosol)
   Genes: 1116098.3.5155.peg

11. Threonine aldolase
   L-threonine → Acetaldehyde + Glycine  (cytosol)
   Genes: 1116098.3.1324.peg

12. glycine-cleavage complex, EC 1.4.4.2
   Glycine + H+ + Lipoylprotein → S-Aminomethyldihydrolipoylprotein + CO2  (cytosol)
   Genes: ECP030529310_RS07860

13. glycine cleavage complex, EC 2.1.2.10
   S-Aminomethyldihydrolipoylprotein + 5,6,7,8-Tetrahydrofolate → Dihydrolipolprotein + 5,10-Methylenetetrahydrofolate + Ammonium  (cytosol)
   Genes: ECP030529310_RS07850 and ECP030529310_RS07855

14. glycine-cleavage complex, EC 1.8.1.4
   Dihydrolipolprotein + NAD+ → H+ + Lipoylprotein + NADH  (cytosol)
   Genes: ECP030529310_RS21560 or (ECP030529310_RS07860 and ECP030529310_RS07855) or (ECP030529310_RS07855 and unknown genes

15. Glycine Hydroxymethyltransferase, Reversible, EC 2.1.2.1
   L-serine + 5,6,7,8-Tetrahydrofolate ⇌ Glycine + H2O + 5,10-Methylenetetrahydrofolate  (cytosol)
   Genes: 1116098.3.3102.peg

16. glycine C-acetyltransferase, EC 2.3.1.29
   Acetyl-CoA + Glycine ⇌ L-2-amino-3-oxobutanoic acid + CoA  (cytosol)
   Genes: 1116098.3.3637_5.peg or 1116098.3.4280_4.peg

17. L-threonine dehydrogenase, EC 1.1.1.103
   NAD+ + L-threonine → L-2-amino-3-oxobutanoic acid + H+ + NADH  (cytosol)
   Genes: 1116098.3.4279.peg

18. L-Threonine Deaminase, EC 4.3.1.19
   L-threonine → 2-Oxobutanoate + Ammonium  (cytosol)
   Genes: 1116098.3.3779_2.peg or 1116098.3.4409_3.peg

19. Phosphoserine Transaminase, EC 2.6.1.52
   3-phosphonatooxypyruvate(3-) + L-glutamate → 2-Oxoglutarate + O-Phospho-L-serine  (cytosol)
   Genes: 1116098.3.1362_2.peg

20. Phosphoserine Phosphatase (L-Serine), EC 3.1.3.3
   H2O + O-Phospho-L-serine → phosphate + L-serine  (cytosol)
   Genes: 1116098.3.5133_4.peg

21. d_Serine deaminase, EC 4.3.1.18
   D-serine → Ammonium + Pyruvate  (cytosol)
   Genes: ECP030529310_RS10415